One subsystem of Path2Models BMID000000142424, a genome-scale metabolic model of Nitrososphaera gargensis (strain Ga9.2): 3 reactions and 2 genes.
The model assigns no subsystems; reactions are grouped by the KEGG pathway of their KEGG reaction, so a group may be only a fragment of its pathway. Arrows are two-way because the pipeline did not curate directions.

1. 5,6-Dihydrouracil amidohydrolase, EC 3.5.2.2
   H2O + 5,6-dihydrouracil <-> H(+) + N-carbamoyl-beta-alaninate  (intracellular)
   Genes: NGAR_RS06325

2. beta-alanine:2-oxoglutarate aminotransferase, EC 2.6.1.19, 2.6.1.55
   3-oxopropanoate + L-glutamate <-> beta-alanine zwitterion + 2-oxoglutarate  (intracellular)
   Genes: NGAR_RS06145

3. L-Alanine:3-oxopropanoate aminotransferase, EC 2.6.1.18
   3-oxopropanoate + L-alanine zwitterion <-> beta-alanine zwitterion + pyruvate  (intracellular)
   Genes: NGAR_RS06145

Genes: NGAR_RS06325, NGAR_RS06145

Subsystem: beta-Alanine metabolism